One subsystem of Helicobacter_pylori_26695_SEED_model (dengxiao01/model_contorl), a genome-scale metabolic model of Helicobacter pylori 26695: 18 reactions and 12 genes.
The model file names no subsystems; reactions are grouped by the subsystem or pathway that their identifiers have in BiGG, VMH, KEGG or MetaCyc, so a group may be only a fragment of its pathway.

1. mnxr165854c3, EC 6.3.5.3
   N(2)-formyl-N(1)-(5-phospho-beta-D-ribosyl)glycinamide + L-glutamine + ATP + H2O → 2-formamido-N(1)-(5-O-phospho-beta-D-ribosyl)acetamidine + H(+) + ADP + L-glutamate + phosphate  (cytoplasm)

2. mnxr108734c3, EC 6.3.3.1
   2-formamido-N(1)-(5-O-phospho-beta-D-ribosyl)acetamidine + ATP ⇌ 5-amino-1-(5-phospho-beta-D-ribosyl)imidazole + H(+) + ADP + phosphate  (cytoplasm)

3. mnxr188137c3, EC 2.4.2.14
   5-phospho-alpha-D-ribose 1-diphosphate + L-glutamine + H2O → 5-phospho-beta-D-ribosylamine + diphosphate + L-glutamate  (cytoplasm)

4. mnxr188149c3, EC 6.3.5.2
   XMP + L-glutamine + ATP + H2O → GMP + diphosphate + 2 H(+) + AMP + L-glutamate  (cytoplasm)
   Genes: peg.405

5. mnxr188121c3, EC 2.7.4.8
   GMP + dATP ⇌ GDP + dADP  (cytoplasm)
   Genes: peg.317

6. mnxr188145c3, EC 1.6.6.8, 1.7.1.7
   GMP + 2 H(+) + NADPH → IMP + NADP(+) + NH4(+)  (cytoplasm)
   Genes: peg.845

7. mnxr188253c3, EC 1.1.1.205
   NADH + XMP + H(+) ⇌ IMP + NAD(+) + H2O  (cytoplasm)
   Genes: peg.820

8. mnxr192666c3, EC 6.3.4.4
   IMP + GTP + L-aspartate + 2 H(+) → GDP + N6-(1,2-Dicarboxyethyl)-AMP + phosphate  (cytoplasm)
   Genes: peg.251

9. mnxr190613c3, EC 4.3.2.2
   N6-(1,2-Dicarboxyethyl)-AMP ⇌ 4 H(+) + AMP + fumarate  (cytoplasm)
   Genes: peg.1099

10. mnxr189171c3, EC 4.3.2.2
   5-amino-1-(5-phospho-beta-D-ribosyl)imidazole-4-carboxamide + fumarate ⇌ (2S)-2-[5-amino-1-(5-phospho-beta-D-ribosyl)imidazole-4-carboxamido]succinate  (cytoplasm)
   Genes: peg.1099

11. mnxr190850c3, EC 6.3.4.2
   UTP + L-glutamine + ATP + H2O → CTP + 2 H(+) + ADP + L-glutamate + phosphate  (cytoplasm)
   Genes: peg.345

12. mnxr192558c3, EC 2.1.3.2
   L-aspartate + carbamoyl phosphate → H(+) + N-carbamoyl-L-aspartate + phosphate  (cytoplasm)
   Genes: peg.1071

13. mnxr97428c3, EC 3.5.2.3
   H(+) + N-carbamoyl-L-aspartate ⇌ (S)-dihydroorotate + H2O  (cytoplasm)
   Genes: peg.574

14. mnxr97418c3, EC 1.3.3.1, 1.3.5.2
   ubiquinone-8 + (S)-dihydroorotate → ubiquinol-8 + orotate  (cytoplasm)
   Genes: peg.998

15. mnxr188600c3, EC 2.4.2.10
   5-phospho-alpha-D-ribose 1-diphosphate + orotate → orotidine 5'-phosphate + diphosphate  (cytoplasm)
   Genes: peg.1245

16. mnxr188594c3, EC 4.1.1.23
   orotidine 5'-phosphate + H(+) → UMP + CO2  (cytoplasm)
   Genes: peg.5

17. mnxr97421c3, EC 1.3.3.1
   (S)-dihydroorotate + menaquinone-8 → menaquinol-8 + orotate  (cytoplasm)
   Genes: peg.998

18. mnxr97426c3, EC 1.3.3.1, 1.3.98.1, 1.3.99.11
   (S)-dihydroorotate + O2 → orotate + H2O2  (cytoplasm)
   Genes: peg.998

Genes: peg.317, peg.845, peg.405, peg.820, peg.5, peg.1245, peg.1099, peg.345, peg.1071, peg.251, peg.998, peg.574

Subsystem: Purine and Pyrimidine Biosynthesis